TRUNC_070 (petemeng/metagenomics-best-practices): thioredoxin pathway
Organism: an organism or community that the file does not name
3 reactions and 1 gene.

reaction | equation | compartment | EC | gene rule | PMID
NADPH:oxidized-thioredoxin oxidoreductase | H+ + NADPH + trdox -> NADP + trdrd | cytosol | 1.8.1.9 | TRUNC_070__k141_52732_8 | -
L-cysteine,glutathione:NADP+ oxidoreductase (disulfide-forming) | NADPH + S-Glutathionyl-L-cysteine -> NADP + GSH + L-Cysteine | cytosol | 1.8.1.9 | TRUNC_070__k141_52732_8 | -
methaneselenol:NADP+ oxidoreductase | 2 H+ + 2 NADPH + Methylselenic acid -> 2 H2O + 2 NADP + Methaneselenol | cytosol | 1.8.1.9 | TRUNC_070__k141_52732_8 | -